Carbon fixation in photosynthetic organisms in Methanococcoides burtonii (strain DSM 6242)
Subsystem of Path2Models BMID000000141503, a genome-scale metabolic model of Methanococcoides burtonii (strain DSM 6242). It holds 13 reactions and 28 genes.
The model assigns no subsystems; reactions are grouped by the KEGG pathway of their KEGG reaction, so a group may be only a fragment of its pathway. Arrows are two-way because the pipeline did not curate directions.

reaction | equation | compartment | EC | gene rule | PMID
MNXR2184_i: D-fructose-1,6-bisphosphate D-glyceraldehyde-3-phosphate-lyase (glycerone-phosphate-forming) | D-fructofuranose 1,6-bisphosphate(4-) <=> D-glyceraldehyde 3-phosphate + glycerone phosphate | intracellular | 4.1.2.13 | MBUR_RS04700 [Mbur_0917] or MBUR_RS10190 [Mbur_1969] or MBUR_RS10355 [Mbur_2001] or MetaCyc_GHBZ_933_MONOMER or MetaCyc_GHBZ_2005_MONOMER or MetaCyc_GHBZ_2037_MONOMER | -
MNXR5115_i: D-glyceraldehyde-3-phosphate aldose-ketose-isomerase | glycerone phosphate <=> D-glyceraldehyde 3-phosphate | intracellular | 5.3.1.1 | tpiA [Mbur_1995] or MetaCyc_GHBZ_2031_MONOMER | -
MNXR2549_i: D-glyceraldehyde-3-phosphate:NAD+ oxidoreductase (phosphorylating) | H(+) + NADH(2-) + 3-phosphonato-D-glyceroyl phosphate(4-) <=> D-glyceraldehyde 3-phosphate + NAD(+) + phosphate | intracellular | 1.2.1.12, 1.2.1.13, 1.2.1.59 | MBUR_RS04380 [Mbur_0851] or MetaCyc_GHBZ_868_MONOMER | -
MNXR2550_i: D-glyceraldehyde-3-phosphate:NADP+ oxidoreductase (phosphorylating) | H(+) + 3-phosphonato-D-glyceroyl phosphate(4-) + NADPH <=> NADP(+) + D-glyceraldehyde 3-phosphate + phosphate | intracellular | 1.2.1.13, 1.2.1.59 | MBUR_RS04380 [Mbur_0851] | -
MNXR3464_i: (S)-malate:NAD+ oxidoreductase | H(+) + NADH(2-) + oxaloacetate <=> NAD(+) + (S)-malate | intracellular | 1.1.1.299, 1.1.1.37, 1.1.1.38 | - | -
MNXR2186_i: Sedoheptulose 1,7-bisphosphate D-glyceraldehyde-3-phosphate-lyase | D-erythrose 4-phosphate(2-) + glycerone phosphate <=> sedoheptulose 1,7-bisphosphate(4-) | intracellular | 4.1.2.-, 4.1.2.13 | MBUR_RS04700 [Mbur_0917] or MBUR_RS10190 [Mbur_1969] or MBUR_RS10355 [Mbur_2001] | -
MNXR39683_i: D-Fructose-1,6-bisphosphate 1-phosphohydrolase | H2O + D-fructofuranose 1,6-bisphosphate(4-) <=> beta-D-fructofuranose 6-phosphate(2-) + phosphate | intracellular | 3.1.3.11 | glpX [Mbur_1354] or MBUR_RS06890 [Mbur_1338] or pfkC [Mbur_1339] or MetaCyc_GHBZ_869_MONOMER or MetaCyc_GHBZ_1380_MONOMER | -
MNXR4189_i: ATP:3-phospho-D-glycerate 1-phosphotransferase | 3-phosphonato-D-glyceroyl phosphate(4-) + ADP <=> 3-phospho-D-glycerate + ATP | intracellular | 2.7.2.3 | MBUR_RS06925 [Mbur_1345] or MetaCyc_GHBZ_1371_MONOMER | -
MNXR4589_i: 3-phospho-D-glycerate carboxy-lyase (dimerizing; D-ribulose-1,5-bisphosphate-forming) | 2 H(+) + 2 3-phospho-D-glycerate <=> D-ribulose 1,5-bisphosphate(4-) + CO(2) + H2O | intracellular | 4.1.1.39 | MBUR_RS12025 [Mbur_2322] or MetaCyc_GHBZ_2364_MONOMER | -
MNXR55894_i: D-ribose-5-phosphate aldose-ketose-isomerase | D-ribulose 5-phosphate(2-) <=> D-ribose 5-phosphate | intracellular | 5.3.1.20, 5.3.1.6 | rpiA [Mbur_0773] or MetaCyc_GHBZ_790_MONOMER | -
MNXR32641_i: L-Aspartate:2-oxoglutarate aminotransferase | oxaloacetate + L-glutamate <=> 2-oxoglutarate + L-aspartate(1-) | intracellular | 2.6.1.1 | MBUR_RS02175 [Mbur_0428] or MBUR_RS09770 [Mbur_1888] or MetaCyc_GHBZ_440_MONOMER or MetaCyc_GHBZ_527_MONOMER | -
MNXR32635_i: L-Alanine:2-oxoglutarate aminotransferase | pyruvate + L-glutamate <=> 2-oxoglutarate + L-alanine zwitterion | intracellular | 2.6.1.2 | ala [Mbur_1274] or MBUR_RS02175 [Mbur_0428] or MBUR_RS09770 [Mbur_1888] | -
MNXR4389_i: ATP:pyruvate,phosphate phosphotransferase | pyruvate + ATP + phosphate <=> H(+) + diphosphate(3-) + AMP + phosphoenolpyruvate | intracellular | 2.7.9.1 | ppdK [Mbur_0966] or MetaCyc_GHBZ_989_MONOMER | -